AGORA2 Campylobacter jejuni subsp jejuni LMG 23264: CoA synthesis
Organism: Campylobacter jejuni subsp jejuni LMG 23264
12 reactions and 11 genes.

1. acyl-carrier protein synthase (ACPS1), EC 2.7.8.7
   apoprotein + Coenzyme A → acyl carrier protein + proton + adenosine 3,5-bismonophosphate(4-)  (cytosol)
   Genes: CJE110_RS03980

2. ATP:Pantothenate 4-Phosphotransferase (r0578), EC 2.7.1.33
   ATP + pantetheine ⇌ ADP + proton + Pantetheine 4-phosphate  (cytosol)
   Genes: 889243.3.691_9.peg

3. Phosphopantetheine Adenylyltransferase (Ec 2.7.7.3) (PTPAT)
   ATP + proton + Pantetheine 4-phosphate → Dephospho-CoA + Diphosphate  (cytosol)
   Genes: 889243.3.845_15.peg

4. Dephospho Coenzyme A Kinase (DPCOAK), EC 2.7.1.24
   ATP + Dephospho-CoA → ADP + Coenzyme A + proton  (cytosol)
   Genes: 889243.3.864_12.peg

5. 2 dehydropantoate formaldehyde lyase 3 methyl 2 oxobutanoate forming (2DHPL)
   2-Dehydropantoate ⇌ 3-methyl-2-oxobutanoate + formaldehyde  (cytosol)
   Genes: CJE110_RS01615

6. 3-methyl-2-oxobutanoate hydroxymethyltransferase (MOHMT), EC 2.1.2.11
   3-methyl-2-oxobutanoate + Water + 5,10-Methylenetetrahydrofolate → 2-Dehydropantoate + 5,6,7,8-Tetrahydrofolate  (cytosol)
   Genes: 889243.3.1453.peg

7. 2 dehydropantoate 2 reductase (DPRr), EC 1.1.1.169
   2-Dehydropantoate + proton + Nicotinamide adenine dinucleotide phosphate - reduced ⇌ Nicotinamide adenine dinucleotide phosphate + (R)-Pantoate  (cytosol)
   Genes: CJE110_RS01010 or WP_002852218.1

8. pantothenate synthase (PANTS), EC 6.3.2.1
   beta-alanine + ATP + (R)-Pantoate → AMP + proton + (R)-Pantothenate + Diphosphate  (cytosol)
   Genes: 889243.3.1454.peg

9. Pantothenate Kinase (PNTK), EC 2.7.1.33
   ATP + (R)-Pantothenate → D-4-Phosphopantothenate + ADP + proton  (cytosol)
   Genes: 889243.3.691_9.peg

10. Phosphopantothenate-Cysteine Ligase (PPNCL3), EC 6.3.2.-, 6.3.2.5
   D-4-Phosphopantothenate + ATP + L-cysteine → N-((R)-4-Phosphopantothenoyl)-L-cysteine + AMP + proton + Diphosphate  (cytosol)
   Genes: CJE110_RS04290

11. Phosphopantothenoylcysteine Decarboxylase (PPCDC), EC 4.1.1.36
   N-((R)-4-Phosphopantothenoyl)-L-cysteine + proton → Carbon dioxide + Pantetheine 4-phosphate  (cytosol)
   Genes: 889243.3.987.peg

12. (R)-4-Phosphopantothenate:L-Cysteine Ligase Ec:6.3.2.5 (r0671)
   D-4-Phosphopantothenate + CTP + L-cysteine → N-((R)-4-Phosphopantothenoyl)-L-cysteine + CMP + proton + Diphosphate  (cytosol)
   Genes: 889243.3.987.peg